43770.575 (emmamglass/PATHGENN): Chlorocyclohexane and chlorobenzene degradation
Organism: Corynebacterium striatum
6 reactions and 2 genes.
The model file names no subsystems; reactions are grouped by the subsystem or pathway that their identifiers have in BiGG, VMH, KEGG or MetaCyc, so a group may be only a fragment of its pathway.
The model names genes by KEGG entries, such as masw:AM586_05660. These are probably homologs, not this organism's own genes.

reaction | equation | compartment | EC | gene rule | PMID
4-carboxymethylenebut-2-en-4-olide lactonohydrolase | trans-4-Carboxymethylenebut-2-en-4-olide + H2O <=> Maleylacetate + H+ | cytosol | 3.1.1.45 | masw:AM586_05660 | -
4-Carboxymethylenebut-2-en-4-olide lactonohydrolase | 4-Carboxymethylenebut-2-en-4-olide + H2O <=> H+ + Maleylacetate | cytosol | 3.1.1.45 | masw:AM586_05660 | -
4-carboxymethylenebut-2-en-4-olide lactonohydrolase | 2,5-Dichloro-carboxymethylenebut-2-en-4-olide + H2O => 2,5-Dichloro-4-oxohex-2-enedioate + H+ | cytosol | 3.1.1.45 | masw:AM586_05660 | -
2,3,5-trichlorodienelactone lactonohydrolase | 2,3,5-Trichlorodienelactone + H2O => 2,3,5-Trichloromaleylacetate + H+ | cytosol | 3.1.1.45 | masw:AM586_05660 | -
Protoanemonin lactonohydrolase | Protoanemonin + H2O <=> cis-Acetylacrylate + H+ | cytosol | 3.1.1.45 | masw:AM586_05660 | -
rxn03706 | 4-Chlorocatechol + O2 => 5-Chloro-2-hydroxymuconic semialdehyde + H+ | cytosol | 1.13.11.2 | csp:WM42_1480 | -

Genes: masw:AM586_05660, csp:WM42_1480